Transport in Latilactobacillus sakei
Subsystem of Lactobacillus sakei strain wikim 22 (Tjmoutinho/Lactobacillus), a genome-scale metabolic model of Latilactobacillus sakei. It holds 95 reactions and 69 genes.
The model file names no subsystems; reactions are grouped by the subsystem or pathway that their identifiers have in BiGG, VMH, KEGG or MetaCyc, so a group may be only a fragment of its pathway.

reaction | equation | compartment | EC | gene rule | PMID
rxn05614_c: L-methionine R-oxide transport via ABC system | H2O [cytosol] + ATP [cytosol] + L-methionine R-oxide [extracellular] => ADP [cytosol] + Phosphate [cytosol] + H+ [cytosol] + L-methionine R-oxide [cytosol] | several | - | 1599_._17_._peg_._1395 and 1599_._17_._peg_._1396 | -
rxn10344_c: Lead (Pb+2) ABC transporter | H2O [cytosol] + ATP [cytosol] + Pb [cytosol] => ADP [cytosol] + Phosphate [cytosol] + H+ [cytosol] + Pb [extracellular] | several | - | 1599_._17_._peg_._1346 or 1599_._17_._peg_._1685 or 1599_._17_._peg_._363 or 1599_._17_._peg_._443 or 1599_._17_._peg_._981 | -
rxn05542_c: oligopeptide-transporting ATPase | H2O [cytosol] + ATP [cytosol] + L-alanylglycine [extracellular] => ADP [cytosol] + Phosphate [cytosol] + H+ [cytosol] + L-alanylglycine [cytosol] | several | 3.6.3.23, 3.A.1.5.- | 1599_._17_._peg_._915 or 1599_._17_._peg_._918 or 1599_._17_._peg_._916 or (1599_._17_._peg_._1095 or 1599_._17_._peg_._920) | -
rxn05545_c: Dipeptide transport via ABC system (ala-thr) | H2O [cytosol] + ATP [cytosol] + ala-L-Thr-L [extracellular] => ADP [cytosol] + Phosphate [cytosol] + H+ [cytosol] + ala-L-Thr-L [cytosol] | several | 3.A.1.5.- | 1599_._17_._peg_._915 or 1599_._17_._peg_._918 or 1599_._17_._peg_._916 or (1599_._17_._peg_._1095 or 1599_._17_._peg_._920) | -
rxn05541_c: Dipeptide transport via ABC system (ala-glu) | H2O [cytosol] + ATP [cytosol] + ala-L-glu-L [extracellular] => ADP [cytosol] + Phosphate [cytosol] + H+ [cytosol] + ala-L-glu-L [cytosol] | several | 3.A.1.5.- | 1599_._17_._peg_._915 or 1599_._17_._peg_._918 or 1599_._17_._peg_._916 or (1599_._17_._peg_._1095 or 1599_._17_._peg_._920) | -
rxn05647_c: salicin transport via PEP:Pyr PTS | Phosphoenolpyruvate [cytosol] + Salicin [extracellular] <=> Pyruvate [cytosol] + Salicin-6P [cytosol] | several | - | 1599_._17_._peg_._191 and 1599_._17_._peg_._191 and 1599_._17_._peg_._365 | -
rxn05569_c: D-glucosamine transport via PEP:Pyr PTS | Phosphoenolpyruvate [cytosol] + GLUM [extracellular] <=> Pyruvate [cytosol] + D-Glucosamine phosphate [cytosol] | several | - | 1599_._17_._peg_._365 | -
rxn05560_c: D-fructose transport via PEP:Pyr PTS | Phosphoenolpyruvate [cytosol] + D-Fructose [extracellular] <=> Pyruvate [cytosol] + D-fructose-1-phosphate [cytosol] | several | - | 1599_._17_._peg_._365 and 1599_._17_._peg_._527 and 1599_._17_._peg_._527 and 1599_._17_._peg_._527 | -
rxn05617_c: mannitol transport via PEP:Pyr PTS | Phosphoenolpyruvate [cytosol] + D-Mannitol [extracellular] <=> Pyruvate [cytosol] + D-mannitol-1-phosphate [cytosol] | several | - | 1599_._17_._peg_._365 | -
rxn05607_c: maltose transport via PEP:Pyr PTS | Phosphoenolpyruvate [cytosol] + Maltose [extracellular] <=> Pyruvate [cytosol] + maltose-6-phosphate [cytosol] | several | - | 1599_._17_._peg_._365 | -
rxn05655_c: sucrose transport via PEP:Pyr PTS | Phosphoenolpyruvate [cytosol] + Sucrose [extracellular] <=> Pyruvate [cytosol] + 6-Phosphosucrose [cytosol] | several | - | 1599_._17_._peg_._365 and 1599_._17_._peg_._988 and 1599_._17_._peg_._988 | -
rxn05567_c: Galactitol transport via PEP:Pyr PTS | Phosphoenolpyruvate [cytosol] + Dulcose [extracellular] <=> Pyruvate [cytosol] + Galactitol 1-phosphate [cytosol] | several | - | 1599_._17_._peg_._365 | -
rxn05485_c: N-Acetyl-D-glucosamine transport via PEP:Pyr PTS | Phosphoenolpyruvate [cytosol] + N-Acetyl-D-glucosamine [extracellular] <=> Pyruvate [cytosol] + N-Acetyl-D-glucosamine 6-phosphate [cytosol] | several | - | 1599_._17_._peg_._1907 and 1599_._17_._peg_._1907 and 1599_._17_._peg_._365 | -
rxn05501_c: arbutin transport via PEP:Pyr PTS | Phosphoenolpyruvate [cytosol] + Ursin [extracellular] <=> Pyruvate [cytosol] + Arbutin-6P [cytosol] | several | - | 1599_._17_._peg_._191 and 1599_._17_._peg_._191 and 1599_._17_._peg_._365 | -
rxn10184_c: D-sorbitol transport via PEP:Pyr PTS | Phosphoenolpyruvate [cytosol] + Sorbitol [extracellular] <=> Pyruvate [cytosol] + Sorbitol 6-phosphate [cytosol] | several | - | 1599_._17_._peg_._365 | -
rxn05610_c: D-mannose transport via PEP:Pyr PTS | Phosphoenolpyruvate [cytosol] + D-Mannose [extracellular] <=> Pyruvate [cytosol] + D-mannose-6-phosphate [cytosol] | several | - | 1599_._17_._peg_._1720 or (1599_._17_._peg_._1718 and 1599_._17_._peg_._1718 and 1599_._17_._peg_._1719 and 1599_._17_._peg_._365) | -
rxn05226_c: D-glucose transport via PEP:Pyr PTS | D-Glucose [extracellular] + Phosphoenolpyruvate [cytosol] <=> Pyruvate [cytosol] + D-glucose-6-phosphate [cytosol] | several | - | 1599_._17_._peg_._365 | -
rxn02005_c: trehalose transport via PEP:Pyr PTS | Phosphoenolpyruvate [cytosol] + TRHL [extracellular] <=> Pyruvate [cytosol] + Trehalose 6-phosphate [cytosol] | several | - | 1599_._17_._peg_._365 and 1599_._17_._peg_._800 and 1599_._17_._peg_._800 | -
rxn05518_c: cellobiose transport via PEP:Pyr PTS | Phosphoenolpyruvate [cytosol] + CELB [extracellular] <=> Pyruvate [cytosol] + cellobiose 6-phoshate [cytosol] | several | - | ((1599_._17_._peg_._1265 or 1599_._17_._peg_._200 or 1599_._17_._peg_._359) and 1599_._17_._peg_._2314) or 1599_._17_._peg_._844 | -
rxn05516_c: Cadmium-translocating P-type ATPase | H2O [cytosol] + ATP [cytosol] + Cd2+ [cytosol] => ADP [cytosol] + Phosphate [cytosol] + H+ [cytosol] + Cd2+ [extracellular] | several | 3.6.3.3, 3.6.3.46, 3.A.3.-.- | 1599_._17_._peg_._1346 or 1599_._17_._peg_._1685 or 1599_._17_._peg_._363 or 1599_._17_._peg_._443 or 1599_._17_._peg_._981 | -
rxn05319_c: H2Ot5 | H2O [cytosol] => H2O [extracellular] | several | - | - | -
rxn05298_c: Na+/glutamate symport | L-Glutamate [extracellular] + Na+ [extracellular] <=> L-Glutamate [cytosol] + Na+ [cytosol] | several | - | 1599_._17_._peg_._1717 | -
rxn05500_c: L-arabinose transport via proton symport | H+ [extracellular] + L-Arabinose [extracellular] <=> H+ [cytosol] + L-Arabinose [cytosol] | several | - | 1599_._17_._peg_._1494 | -
rxn05539_c: oligopeptide-transporting ATPase | H2O [cytosol] + ATP [cytosol] + Cys-Gly [extracellular] => ADP [cytosol] + Phosphate [cytosol] + H+ [cytosol] + Cys-Gly [cytosol] | several | 3.6.3.23, 3.A.1.5.- | 1599_._17_._peg_._915 or 1599_._17_._peg_._918 or 1599_._17_._peg_._916 or (1599_._17_._peg_._1095 or 1599_._17_._peg_._920) | -
rxn05571_c: D-gluconate transport via proton symport, reversible | H+ [extracellular] + GLCN [extracellular] <=> H+ [cytosol] + GLCN [cytosol] | several | - | 1599_._17_._peg_._1664 or 1599_._17_._peg_._1665 | -
rxn10131_c: arginine/ornithine antiporter | L-Arginine [extracellular] + Ornithine [cytosol] <=> L-Arginine [cytosol] + Ornithine [extracellular] | several | - | 1599_._17_._peg_._1745 or 1599_._17_._peg_._384 or 1599_._17_._peg_._386 | -
rxn05535_c: oligopeptide-transporting ATPase | H2O [cytosol] + ATP [cytosol] + Gly-Met [extracellular] => ADP [cytosol] + Phosphate [cytosol] + H+ [cytosol] + Gly-Met [cytosol] | several | 3.6.3.23, 3.A.1.5.- | 1599_._17_._peg_._915 or 1599_._17_._peg_._918 or 1599_._17_._peg_._916 or (1599_._17_._peg_._1095 or 1599_._17_._peg_._920) | -
rxn05145_c: phosphate-transporting ATPase | H2O [cytosol] + ATP [cytosol] + Phosphate [extracellular] <=> ADP [cytosol] + 2 Phosphate [cytosol] + H+ [cytosol] | several | 3.6.3.27, 3.A.1.7.-, 7.3.2.1 | (1599_._17_._peg_._1045 or 1599_._17_._peg_._1916) and (1599_._17_._peg_._1048 or 1599_._17_._peg_._1049) and 1599_._17_._peg_._1046 and 1599_._17_._peg_._1047 | -
rxn05219_c: nonpolar-amino-acid-transporting ATPase | H2O [cytosol] + ATP [cytosol] + L-Methionine [extracellular] => ADP [cytosol] + Phosphate [cytosol] + L-Methionine [cytosol] + H+ [cytosol] | several | 3.6.3.22 | 1599_._17_._peg_._1395 and 1599_._17_._peg_._1396 | -
rxn05184_c: Choline ABC transport | H2O [cytosol] + ATP [cytosol] + Choline sulfate [extracellular] => ADP [cytosol] + Phosphate [cytosol] + H+ [cytosol] + Choline sulfate [cytosol] | several | - | 1599_._17_._peg_._1145 | -
rxn05150_c: zinc transport via ABC system | H2O [cytosol] + ATP [cytosol] + Zn2+ [extracellular] => ADP [cytosol] + Phosphate [cytosol] + Zn2+ [cytosol] + H+ [cytosol] | several | 3.A.1.15.-, 7.2.2.s | 1599_._17_._peg_._1647 | -
rxn05159_c: choline transport via ABC system | H2O [cytosol] + ATP [cytosol] + Choline [extracellular] => ADP [cytosol] + Phosphate [cytosol] + H+ [cytosol] + Choline [cytosol] | several | - | 1599_._17_._peg_._1145 | -
rxn05533_c: oligopeptide-transporting ATPase | H2O [cytosol] + ATP [cytosol] + ala-L-asp-L [extracellular] => ADP [cytosol] + Phosphate [cytosol] + H+ [cytosol] + ala-L-asp-L [cytosol] | several | 3.6.3.23, 3.A.1.5.- | 1599_._17_._peg_._915 or 1599_._17_._peg_._918 or 1599_._17_._peg_._916 or (1599_._17_._peg_._1095 or 1599_._17_._peg_._920) | -
rxn12850_c: Gly-Phe ABC transporters | H2O [cytosol] + ATP [cytosol] + Gly-Phe [extracellular] => ADP [cytosol] + Phosphate [cytosol] + H+ [cytosol] + Gly-Phe [cytosol] | several | 3.A.1.5.- | 1599_._17_._peg_._915 or 1599_._17_._peg_._918 or 1599_._17_._peg_._916 or (1599_._17_._peg_._1095 or 1599_._17_._peg_._920) | -
rxn05307_c: SERt2 | L-Serine [extracellular] + H+ [extracellular] <=> L-Serine [cytosol] + H+ [cytosol] | several | 2.A.42.-.- | 1599_._17_._peg_._671 or 1599_._17_._peg_._672 | -
rxn05671_c: D-xylose transport in via proton symport | H+ [extracellular] + Xylose [extracellular] <=> H+ [cytosol] + Xylose [cytosol] | several | - | 1599_._17_._peg_._1494 | -
rxn05183_c: D-methionine transport via ABC system | H2O [cytosol] + ATP [cytosol] + D-Methionine [extracellular] => ADP [cytosol] + Phosphate [cytosol] + H+ [cytosol] + D-Methionine [cytosol] | several | 7.4.2.j | 1599_._17_._peg_._1395 and 1599_._17_._peg_._1396 | -
rxn05193_c: Butyro-betaine ABC transport | H2O [cytosol] + ATP [cytosol] + Butyro-betaine [extracellular] => ADP [cytosol] + Phosphate [cytosol] + H+ [cytosol] + Butyro-betaine [cytosol] | several | - | (1599_._17_._peg_._1269 or 1599_._17_._peg_._1487) and (1599_._17_._peg_._1270 or 1599_._17_._peg_._1487) and 1599_._17_._peg_._1271 | -
rxn12848_c: Gly-Cys ABC transporters | H2O [cytosol] + ATP [cytosol] + Gly-Cys [extracellular] => ADP [cytosol] + Phosphate [cytosol] + H+ [cytosol] + Gly-Cys [cytosol] | several | 3.A.1.5.- | 1599_._17_._peg_._915 or 1599_._17_._peg_._918 or 1599_._17_._peg_._916 or (1599_._17_._peg_._1095 or 1599_._17_._peg_._920) | -
rxn05202_c: Xanthine ion-coupled transport | H+ [extracellular] + XAN [extracellular] <=> H+ [cytosol] + XAN [cytosol] | several | 2.A.40.-.- | 1599_._17_._peg_._41 | -
rxn05547_c: oligopeptide-transporting ATPase | H2O [cytosol] + ATP [cytosol] + Gly-Gln [extracellular] => ADP [cytosol] + Phosphate [cytosol] + H+ [cytosol] + Gly-Gln [cytosol] | several | 3.6.3.23, 3.A.1.5.- | 1599_._17_._peg_._915 or 1599_._17_._peg_._918 or 1599_._17_._peg_._916 or (1599_._17_._peg_._1095 or 1599_._17_._peg_._920) | -
rxn05682_c: allantoin transport in via proton symport | H+ [extracellular] + Allantoin [extracellular] <=> H+ [cytosol] + Allantoin [cytosol] | several | - | 1599_._17_._peg_._790 | -
rxn05566_c: D-galactose transport in via proton symport | H+ [extracellular] + Galactose [extracellular] <=> H+ [cytosol] + Galactose [cytosol] | several | - | 1599_._17_._peg_._1494 | -
rxn05527_c: cytosine transport in via proton symport | H+ [extracellular] + Cytosine [extracellular] <=> H+ [cytosol] + Cytosine [cytosol] | several | - | 1599_._17_._peg_._790 | -
rxn09657_c: Thiamine transporter | H+ [extracellular] + Thiamin [extracellular] <=> H+ [cytosol] + Thiamin [cytosol] | several | - | 1599_._17_._peg_._790 | -
rxn09674_c: L-lysine reversible transport via proton symport | L-Lysine [extracellular] + H+ [extracellular] <=> L-Lysine [cytosol] + H+ [cytosol] | several | - | 1599_._17_._peg_._1328 | -
rxn05181_c: Glycine betaine transport via ABC system | H2O [cytosol] + ATP [cytosol] + BET [extracellular] => ADP [cytosol] + Phosphate [cytosol] + H+ [cytosol] + BET [cytosol] | several | 3.A.1.12.- | ((1599_._17_._peg_._1269 or 1599_._17_._peg_._1487) and (1599_._17_._peg_._1270 or 1599_._17_._peg_._1487) and 1599_._17_._peg_._1271) or 1599_._17_._peg_._1271 | -
rxn12851_c: Gly-Try ABC transporters | H2O [cytosol] + ATP [cytosol] + Gly-Tyr [extracellular] => ADP [cytosol] + Phosphate [cytosol] + H+ [cytosol] + Gly-Tyr [cytosol] | several | 3.A.1.5.- | 1599_._17_._peg_._915 or 1599_._17_._peg_._918 or 1599_._17_._peg_._916 or (1599_._17_._peg_._1095 or 1599_._17_._peg_._920) | -
rxn05195_c: ATP phosphohydrolase (ferric-ion-transporting) | H2O [cytosol] + ATP [cytosol] + fe3 [extracellular] => ADP [cytosol] + Phosphate [cytosol] + H+ [cytosol] + fe3 [cytosol] | several | 3.6.3.30, 7.2.2.e | - | -
rxn05209_c: Proton sodium antiport | H+ [cytosol] + Na+ [extracellular] <=> H+ [extracellular] + Na+ [cytosol] | several | - | 1599_._17_._peg_._1278 or 1599_._17_._peg_._605 or 1599_._17_._peg_._605 | -
rxn05618_c: manganese transport in via proton symport | Mn2+ [extracellular] + H+ [extracellular] => Mn2+ [cytosol] + H+ [cytosol] | several | 2.A.55.-.- | 1599_._17_._peg_._1274 or 1599_._17_._peg_._1983 | -
rxn10474_c: cobalt transport in/out via permease (no H+) | Co2+ [cytosol] <=> Co2+ [extracellular] | several | - | 1599_._17_._peg_._1018 or 1599_._17_._peg_._18 | -
rxn05504_c: arsenobetaine transport in via ABC system | H2O [cytosol] + ATP [cytosol] + ARSENOBETAINE [extracellular] => ADP [cytosol] + Phosphate [cytosol] + H+ [cytosol] + ARSENOBETAINE [cytosol] | several | - | (1599_._17_._peg_._1269 or 1599_._17_._peg_._1487) and (1599_._17_._peg_._1270 or 1599_._17_._peg_._1487) and 1599_._17_._peg_._1271 | -
rxn05613_c: L-methionine S-oxide transport via ABC system | H2O [cytosol] + ATP [cytosol] + L-Methionine S-oxide [extracellular] => ADP [cytosol] + Phosphate [cytosol] + H+ [cytosol] + L-Methionine S-oxide [cytosol] | several | - | 1599_._17_._peg_._1395 and 1599_._17_._peg_._1396 | -
rxn10343_c: Mercury (Hg+2) ABC transporter | H2O [cytosol] + ATP [cytosol] + Hg2+ [cytosol] => ADP [cytosol] + Phosphate [cytosol] + H+ [cytosol] + Hg2+ [extracellular] | several | - | 1599_._17_._peg_._1346 or 1599_._17_._peg_._1685 or 1599_._17_._peg_._363 or 1599_._17_._peg_._443 or 1599_._17_._peg_._981 | -
rxn05544_c: oligopeptide-transporting ATPase | H2O [cytosol] + ATP [cytosol] + Ala-Leu [extracellular] => ADP [cytosol] + Phosphate [cytosol] + H+ [cytosol] + Ala-Leu [cytosol] | several | 3.6.3.23, 3.A.1.5.- | 1599_._17_._peg_._915 or 1599_._17_._peg_._918 or 1599_._17_._peg_._916 or (1599_._17_._peg_._1095 or 1599_._17_._peg_._920) | -
rxn05537_c: oligopeptide-transporting ATPase | H2O [cytosol] + ATP [cytosol] + gly-asp-L [extracellular] => ADP [cytosol] + Phosphate [cytosol] + H+ [cytosol] + gly-asp-L [cytosol] | several | 3.6.3.23 | 1599_._17_._peg_._915 or 1599_._17_._peg_._918 or 1599_._17_._peg_._916 or (1599_._17_._peg_._1095 or 1599_._17_._peg_._920) | -
rxn05160_c: monosaccharide-transporting ATPase | H2O [cytosol] + ATP [cytosol] + D-Ribose [extracellular] => ADP [cytosol] + Phosphate [cytosol] + H+ [cytosol] + D-Ribose [cytosol] | several | 3.6.3.17 | 1599_._17_._peg_._219 | -
rxn05201_c: Hypoxanthine ion-coupled transport | H+ [extracellular] + HYXN [extracellular] <=> H+ [cytosol] + HYXN [cytosol] | several | - | 1599_._17_._peg_._2157 or 1599_._17_._peg_._2173 or 1599_._17_._peg_._2420 or 1599_._17_._peg_._2421 or 1599_._17_._peg_._289 | -
rxn05192_c: Crotono-betaine ABC transport | H2O [cytosol] + ATP [cytosol] + crotonobetaine [extracellular] => ADP [cytosol] + Phosphate [cytosol] + H+ [cytosol] + crotonobetaine [cytosol] | several | - | (1599_._17_._peg_._1269 or 1599_._17_._peg_._1487) and (1599_._17_._peg_._1270 or 1599_._17_._peg_._1487) and 1599_._17_._peg_._1271 | -
rxn05538_c: Dipeptide transport via ABC system (gly-pro-L) | H2O [cytosol] + ATP [cytosol] + gly-pro-L [extracellular] => ADP [cytosol] + Phosphate [cytosol] + H+ [cytosol] + gly-pro-L [cytosol] | several | 3.A.1.5.- | 1599_._17_._peg_._915 or 1599_._17_._peg_._918 or 1599_._17_._peg_._916 or (1599_._17_._peg_._1095 or 1599_._17_._peg_._920) | -
rxn12849_c: Gly-Leu ABC transporters | H2O [cytosol] + ATP [cytosol] + Gly-Leu [extracellular] => ADP [cytosol] + Phosphate [cytosol] + H+ [cytosol] + Gly-Leu [cytosol] | several | 3.A.1.5.- | 1599_._17_._peg_._915 or 1599_._17_._peg_._918 or 1599_._17_._peg_._916 or (1599_._17_._peg_._1095 or 1599_._17_._peg_._920) | -
rxn05223_c: Biotin ABC transporter | H2O [cytosol] + ATP [cytosol] + BIOT [extracellular] => ADP [cytosol] + Phosphate [cytosol] + H+ [cytosol] + BIOT [cytosol] | several | - | 1599_._17_._peg_._2067 | -
rxn05149_c: ABC-type manganese permease complex | H2O [cytosol] + ATP [cytosol] + Mn2+ [extracellular] => ADP [cytosol] + Phosphate [cytosol] + Mn2+ [cytosol] + H+ [cytosol] | several | 3.6.3.35, 3.A.1.15.-, 7.2.2.c | 1599_._17_._peg_._193 and 1599_._17_._peg_._194 and 1599_._17_._peg_._195 | -
rxn05468_c: O2 transport via diffusion | O2 [extracellular] <=> O2 [cytosol] | several | - | - | -
rxn05534_c: Dipeptide transport via ABC system (gly-glu) | H2O [cytosol] + ATP [cytosol] + gly-glu-L [extracellular] => ADP [cytosol] + Phosphate [cytosol] + H+ [cytosol] + gly-glu-L [cytosol] | several | - | 1599_._17_._peg_._915 or 1599_._17_._peg_._918 or 1599_._17_._peg_._916 or (1599_._17_._peg_._1095 or 1599_._17_._peg_._920) | -
rxn05540_c: oligopeptide-transporting ATPase | H2O [cytosol] + ATP [cytosol] + Ala-Gln [extracellular] => ADP [cytosol] + Phosphate [cytosol] + H+ [cytosol] + Ala-Gln [cytosol] | several | 3.6.3.23, 3.A.1.5.- | 1599_._17_._peg_._915 or 1599_._17_._peg_._918 or 1599_._17_._peg_._916 or (1599_._17_._peg_._1095 or 1599_._17_._peg_._920) | -
rxn05197_c: Uracil permease | H+ [extracellular] + Uracil [extracellular] <=> H+ [cytosol] + Uracil [cytosol] | several | 2.A.40.-.- | 1599_._17_._peg_._790 or (1599_._17_._peg_._422 or 1599_._17_._peg_._423) | -
rxn05536_c: Dipeptide transport via ABC system (met-ala) | H2O [cytosol] + ATP [cytosol] + met-L-ala-L [extracellular] => ADP [cytosol] + Phosphate [cytosol] + H+ [cytosol] + met-L-ala-L [cytosol] | several | 3.A.1.5.- | 1599_._17_._peg_._915 or 1599_._17_._peg_._918 or 1599_._17_._peg_._916 or (1599_._17_._peg_._1095 or 1599_._17_._peg_._920) | -
rxn05546_c: Dipeptide transport via ABC system (gly-asn) | H2O [cytosol] + ATP [cytosol] + gly-asn-L [extracellular] => ADP [cytosol] + Phosphate [cytosol] + H+ [cytosol] + gly-asn-L [cytosol] | several | 3.A.1.5.- | 1599_._17_._peg_._915 or 1599_._17_._peg_._918 or 1599_._17_._peg_._916 or (1599_._17_._peg_._1095 or 1599_._17_._peg_._920) | -
rxn05206_c: Potassium uptake | K+ [extracellular] <=> K+ [cytosol] | several | 1.A.1.-.- | 1599_._17_._peg_._1674 | -
rxn05543_c: oligopeptide-transporting ATPase | H2O [cytosol] + ATP [cytosol] + Ala-His [extracellular] => ADP [cytosol] + Phosphate [cytosol] + H+ [cytosol] + Ala-His [cytosol] | several | 3.6.3.23, 3.A.1.5.- | 1599_._17_._peg_._915 or 1599_._17_._peg_._918 or 1599_._17_._peg_._916 or (1599_._17_._peg_._1095 or 1599_._17_._peg_._920) | -
rxn05467_c: CO2 transporter via diffusion | CO2 [extracellular] <=> CO2 [cytosol] | several | - | - | -
rxn10145_c: M-diaminopimelic acid ABC transport | H2O [cytosol] + ATP [cytosol] + meso-2,6-Diaminopimelate [extracellular] => ADP [cytosol] + Phosphate [cytosol] + H+ [cytosol] + meso-2,6-Diaminopimelate [cytosol] | several | 7.4.2.- | - | -
rxn05175_c: spermidine transport via ABC system | H2O [cytosol] + ATP [cytosol] + Spermidine [extracellular] => ADP [cytosol] + Phosphate [cytosol] + H+ [cytosol] + Spermidine [cytosol] | several | 3.6.3.31 | - | -
rxn10124_c: NADH dehydrogenase (demethylmenaquinone-8 & 2.8 protons) | NAD [cytosol] + 2.8 H+ [extracellular] + 2-Demethylmenaquinol 8 [cytosol] => NADH [cytosol] + 3.8 H+ [cytosol] + 2-Demethylmenaquinone 8 [cytosol] | several | 1.6.5.3 | - | -
rxn10832_c: CoA transporter | CoA [extracellular] => CoA [cytosol] | several | - | - | -
rxn12664_c: Menaquinone transport | Menaquinone 7 [extracellular] => Menaquinone 7 [cytosol] | several | - | - | -
rxn05514_c: calcium transport in/out via proton antiporter | Ca2+ [extracellular] + H+ [cytosol] => Ca2+ [cytosol] + H+ [extracellular] | several | 2.A.19.-.- | - | -
rxn05669_c: L-valine transport in via proton symport | H+ [extracellular] + L-Valine [extracellular] => H+ [cytosol] + L-Valine [cytosol] | several | - | - | -
rxn05645_c: riboflavin transport in via proton symport | H+ [extracellular] + Riboflavin [extracellular] => H+ [cytosol] + Riboflavin [cytosol] | several | - | - | -
rxn05148_c: Heme transport via ABC system | H2O [cytosol] + ATP [cytosol] + Heme [extracellular] => ADP [cytosol] + Phosphate [cytosol] + Heme [cytosol] + H+ [cytosol] | several | - | - | -
rxn05255_c: folate transport via proton simport | H+ [extracellular] + Folate [extracellular] => H+ [cytosol] + Folate [cytosol] | several | - | - | -
rxn10473_c: chlorideion transport out via diffusion | Cl- [extracellular] => Cl- [cytosol] | several | - | - | -
rxn05651_c: sulfate transport in via proton symport | Sulfate [extracellular] + H+ [extracellular] => Sulfate [cytosol] + H+ [cytosol] | several | 2.A.53.-.- | - | -
rxn10161_c: Octadecanoate transport via proton symport | H+ [extracellular] + ocdca [extracellular] => H+ [cytosol] + ocdca [cytosol] | several | - | - | -
rxn05687_c: Transport of putrescine, extracellular | H+ [extracellular] + Putrescine [extracellular] => H+ [cytosol] + Putrescine [cytosol] | several | - | - | -
rxn13360_c: NADP transporter | NADP [extracellular] => NADP [cytosol] | several | - | - | -
rxn05663_c: L-tryptophan transport in via proton symport | L-Tryptophan [extracellular] + H+ [extracellular] => L-Tryptophan [cytosol] + H+ [cytosol] | several | 2.A.3.1.- | - | -
rxn05244_c: Branched chain amino acid:H+ symporter (Isoleucine) | H+ [extracellular] + L-Isoleucine [extracellular] => H+ [cytosol] + L-Isoleucine [cytosol] | several | - | - | -
rxn05303_c: ARGt2 | L-Arginine [extracellular] + H+ [extracellular] => L-Arginine [cytosol] + H+ [cytosol] | several | - | - | -
rxn10481_c: Copper transport via ABC system | H2O [cytosol] + ATP [cytosol] + Cu2+ [extracellular] => ADP [cytosol] + Phosphate [cytosol] + Cu2+ [cytosol] + H+ [cytosol] | several | - | 1599_._17_._peg_._1346 or 1599_._17_._peg_._1685 or 1599_._17_._peg_._363 or 1599_._17_._peg_._443 or 1599_._17_._peg_._981 | -
rxn05528_c: Copper-transporting ATPase | H2O [cytosol] + ATP [cytosol] + Cu2+ [cytosol] => ADP [cytosol] + Phosphate [cytosol] + Cu2+ [extracellular] + H+ [cytosol] | several | 3.6.3.-, 3.6.3.4, 3.A.3.-.- | 1599_._17_._peg_._1346 or 1599_._17_._peg_._1685 or 1599_._17_._peg_._363 or 1599_._17_._peg_._443 or 1599_._17_._peg_._981 | -
rxn10571_c: Mg2+-importing ATPase | H2O [cytosol] + ATP [cytosol] + Mg [extracellular] => ADP [cytosol] + Phosphate [cytosol] + H+ [cytosol] + Mg [cytosol] | several | 3.6.3.2, 7.2.2.m | - | -
rxn05616_c: magnesium transport in/out via permease (no H+) | Mg [cytosol] <=> Mg [extracellular] | several | 1.A.35.-.- | 1599_._17_._peg_._1018 or 1599_._17_._peg_._18 | -

Genes: 1599_._17_._peg_._1395, 1599_._17_._peg_._1396, 1599_._17_._peg_._1346, 1599_._17_._peg_._1685, 1599_._17_._peg_._363, 1599_._17_._peg_._443, 1599_._17_._peg_._981, 1599_._17_._peg_._915, 1599_._17_._peg_._918, 1599_._17_._peg_._916, 1599_._17_._peg_._1095, 1599_._17_._peg_._920, 1599_._17_._peg_._191, 1599_._17_._peg_._365, 1599_._17_._peg_._527, 1599_._17_._peg_._1717, 1599_._17_._peg_._1494, 1599_._17_._peg_._1664, 1599_._17_._peg_._1665, 1599_._17_._peg_._1745, 1599_._17_._peg_._384, 1599_._17_._peg_._386, 1599_._17_._peg_._1045, 1599_._17_._peg_._1916, 1599_._17_._peg_._1048, 1599_._17_._peg_._1049, 1599_._17_._peg_._1046, 1599_._17_._peg_._1047, 1599_._17_._peg_._1145, 1599_._17_._peg_._1647, 1599_._17_._peg_._988, 1599_._17_._peg_._671, 1599_._17_._peg_._672, 1599_._17_._peg_._1907, 1599_._17_._peg_._1269, 1599_._17_._peg_._1487, 1599_._17_._peg_._1270, 1599_._17_._peg_._1271, 1599_._17_._peg_._41, 1599_._17_._peg_._790, 1599_._17_._peg_._1720, 1599_._17_._peg_._1718, 1599_._17_._peg_._1719, 1599_._17_._peg_._1328, 1599_._17_._peg_._1278, 1599_._17_._peg_._605, 1599_._17_._peg_._1274, 1599_._17_._peg_._1983, 1599_._17_._peg_._1018, 1599_._17_._peg_._18, 1599_._17_._peg_._800, 1599_._17_._peg_._219, 1599_._17_._peg_._2157, 1599_._17_._peg_._2173, 1599_._17_._peg_._2420, 1599_._17_._peg_._2421, 1599_._17_._peg_._289, 1599_._17_._peg_._2067, 1599_._17_._peg_._193, 1599_._17_._peg_._194, 1599_._17_._peg_._195, 1599_._17_._peg_._422, 1599_._17_._peg_._423, 1599_._17_._peg_._1674, 1599_._17_._peg_._1265, 1599_._17_._peg_._200, 1599_._17_._peg_._359, 1599_._17_._peg_._2314, 1599_._17_._peg_._844